# Cardiolipin Biosynthesis CL(i-12:0/i-16:0/18:2(9Z,11Z)/i-24:0) (SMP0052372, PW053280)

Organism: Homo sapiens
Category: Disease

## Reactions and transport
1. NADH + Dihydroxyacetone phosphate + Hydrogen Ion => NAD + Glycerol 3-phosphate; enzyme: Glycerol-3-phosphate dehydrogenase [NAD(+)], cytoplasmic (GPD1)
2. Isododecanoyl-CoA + Glycerol 3-phosphate => Coenzyme A + LPA(i-12:0/0:0); enzyme: Glycerol-3-phosphate acyltransferase 1, mitochondrial (GPAM)
3. LPA(i-12:0/0:0) + Isohexadecanoyl-CoA => Coenzyme A + PA(i-12:0/i-16:0); enzyme: 1-acyl-sn-glycerol-3-phosphate acyltransferase epsilon (AGPAT5)
4. Cytidine triphosphate + PA(i-12:0/i-16:0) => CDP-DG(i-12:0/i-16:0) + Pyrophosphate; enzyme: Phosphatidate cytidylyltransferase 2 (CDS2); EC 2.7.7.41
5. CDP-DG(i-12:0/i-16:0) + Glycerol 3-phosphate => Cytidine monophosphate + PGP(i-12:0/i-16:0); enzyme: CDP-diacylglycerol--glycerol-3-phosphate 3-phosphatidyltransferase, mitochondrial (PGS1); EC 2.7.8.5
6. Water + PGP(i-12:0/i-16:0) => PG(i-12:0/i-16:0) + Phosphate; enzyme: Phosphatidylglycerophosphatase and protein-tyrosine phosphatase 1 (PTPMT1)
7. CDP-DG(18:2(9Z,11Z)/i-24:0) + PG(i-12:0/i-16:0) => Cytidine monophosphate + CL(i-12:0/i-16:0/18:2(9Z,11Z)/i-24:0); enzyme: Cardiolipin synthase (CRLS1)

## Linked pathways
Glycolysis via Dihydroxyacetone phosphate

## Proteins
Phosphatidate cytidylyltransferase 2 (CDS2, O95674); Cardiolipin synthase (CRLS1, Q9UJA2); CDP-diacylglycerol--glycerol-3-phosphate 3-phosphatidyltransferase, mitochondrial (PGS1, Q32NB8); Glycerol-3-phosphate acyltransferase 1, mitochondrial (GPAM, Q9HCL2); Glycerol-3-phosphate dehydrogenase [NAD(+)], cytoplasmic (GPD1, P21695); Phosphatidylglycerophosphatase and protein-tyrosine phosphatase 1 (PTPMT1, Q8WUK0); 1-acyl-sn-glycerol-3-phosphate acyltransferase epsilon (AGPAT5, Q9NUQ2)

## Metabolites
CDP-DG(18:2(9Z,11Z)/i-24:0); CDP-DG(i-12:0/i-16:0); CL(i-12:0/i-16:0/18:2(9Z,11Z)/i-24:0); Coenzyme A; Cytidine monophosphate; Cytidine triphosphate; Dihydroxyacetone phosphate; Glycerol 3-phosphate; Hydrogen Ion; Isododecanoyl-CoA; Isohexadecanoyl-CoA; LPA(i-12:0/0:0); NAD; NADH; PA(i-12:0/i-16:0); PG(i-12:0/i-16:0); PGP(i-12:0/i-16:0); Phosphate; Pyrophosphate; Water

## Summary
Cardiolipin (CL) is an important component of the inner mitochondrial membrane where it constitutes about 20% of the total lipid composition. It is essential for the optimal function of numerous enzymes that are involved in mitochondrial energy metabolism. (Wikipedia) Cardiolipin biosynthesis occurs mainly in the mitochondria, but there also exists an alternative synthesis route for CDP-diacylglycerol that takes place in the endoplasmic reticulum. This second route may supplement this pathway. All membrane-localized enzymes are coloured dark green in the image. First, dihydroxyacetone phosphate (or glycerone phosphate) from glycolysis is used by the cytosolic enzyme glycerol-3-phosphate dehydrogenase [NAD(+)] to synthesize sn-glycerol 3-phosphate. Second, the mitochondrial outer membrane enzyme glycerol-3-phosphate acyltransferase esterifies an acyl-group to the sn-1 position of sn-glycerol 3-phosphate to form 1-acyl-sn-glycerol 3-phosphate (lysophosphatidic acid or LPA). Third, the enzyme 1-acyl-sn-glycerol-3-phosphate acyltransferase converts LPA into phosphatidic acid (PA or 1,2-diacyl-sn-glycerol 3-phosphate) by esterifying an acyl-group to the sn-2 position of the glycerol backbone. PA is then transferred to the inner mitochondrial membrane to continue cardiolipin synthesis. Fourth, magnesium-dependent phosphatidate cytidylyltransferase catalyzes the conversion of PA into CDP-diacylglycerol. Fifth, CDP-diacylglycerol--glycerol-3-phosphate 3-phosphatidyltransferase synthesizes phosphatidylglycerophosphate (PGP). Sixth, phosphatidylglycerophosphatase and protein-tyrosine phosphatase dephosphorylates PGP to form phosphatidylglycerol (PG). Last, cardiolipin synthase catalyzes the synthesis of cardiolipin by transferring a phosphatidyl group from a second CDP-diacylglycerol to PG. It requires a divalent metal cation cofactor. Newly synthesized cardiolipins undergo remodeling, a process carried out by the enzyme tafazzin. A mutated tafazzin gene disrupts this post-synthetic remodeling and causes Barth syndrome (BTHS), an X-linked human disease (PMID: 16973164). BTHS patients seem to lack acyl specificity and consequently, many potential cardiolipin species can exist (PMID: 16226238).

## References
PMID 16678169, PMID 21173190, PMID 22409430, PMID 18238778, PMID 16460752, PMID 24549054, PMID 7772607, PMID 14702039, PMID 17974005